GCF_041226065.1 (pascalaldo/bigg_models_data): Transport of unknown mechanism
Organism: an organism or community that the file does not name
4 reactions.
The model file names no subsystems; reactions are grouped by the subsystem or pathway that their identifiers have in BiGG, VMH, KEGG or MetaCyc, so a group may be only a fragment of its pathway.

reaction | equation | compartment | EC | gene rule | PMID
DH23t | 2,3-Dihydroxybenzoate [cytosol] + H+ [cytosol] -> 2,3-dihydroxybenzoate [extracellular space] | several | - | - | -
Boundary reactions, cytosol, both ways: Biotin.
Boundary reactions, extracellular space, leaves the system: Hydroxylamine.
Boundary reactions, extracellular space, both ways: Thiamin.